iCTH669 (maranasgroup/ctRBA): Central Metabolism
Organism: an organism or community that the file does not name
3 reactions and 13 genes.
The model file names no subsystems; reactions are grouped by the subsystem or pathway that their identifiers have in BiGG, VMH, KEGG or MetaCyc, so a group may be only a fragment of its pathway.

1. Pyruvate,phosphate dikinase (PPDK), EC 2.7.9.1
   AMP_c + H plus c + Phosphoenolpyruvate_c + PPi_c <-> ATP_c + Phosphate_c + Pyruvate_c  (cytosol)
   Genes: GenBank_pyruvate,_phosphate_dikinase_Clo1313_0949

2. Pyruvate-ferredoxin oxidoreductase (POR), EC 1.2.7.1, 1.2.7.-
   CoA_c + 2 Oxidizedferredoxin_c + Pyruvate_c -> Acetyl CoA c + CO2_c + 2 Reducedferredoxin_c + H plus c  (cytosol)
   Genes: (GenBank_pyruvate/ketoisovalerate_oxidoreductase,_gamma_subunit_Clo1313_0020 and GenBank_pyruvate_ferredoxin/flavodoxin_oxidoreductase,_delta_subunit_Clo1313_0021 and GenBank_pyruvate_flavodoxin/ferredoxin_oxidoreductase_domain_protein_Clo1313_0022 and GenBank_thiamine_pyrophosphate_TPP__binding_domain__containing_protein_Clo1313_0023) or (GenBank_pyruvate/ketoisovalerate_oxidoreductase,_gamma_subunit_Clo1313_0382 and GenBank_pyruvate_ferredoxin/flavodoxin_oxidoreductase,_delta_subunit_Clo1313_0383 and GenBank_pyruvate_flavodoxin/ferredoxin_oxidoreductase_domain_protein_Clo1313_0384 and GenBank_thiamine_pyrophosphate_TPP__binding_domain__containing_protein_Clo1313_0385) or GenBank_pyruvate_ferredoxin/flavodoxin_oxidoreductase_Clo1313_0673

3. 1,3-propanediol dehydrogenase (13PPDH), EC 1.1.1.202
   3 Hydroxypropanal c + H plus c + NADH_c -> 1 3 Propanediol c + NAD_c  (cytosol)
   Genes: GenBank_iron__containing_alcohol_dehydrogenase_Clo1313_1827 or GenBank_iron__containing_alcohol_dehydrogenase_Clo1313_1798 or GenBank_iron__containing_alcohol_dehydrogenase_Clo1313_2130

Genes: GenBank_pyruvate,_phosphate_dikinase_Clo1313_0949, GenBank_pyruvate/ketoisovalerate_oxidoreductase,_gamma_subunit_Clo1313_0020, GenBank_pyruvate_ferredoxin/flavodoxin_oxidoreductase,_delta_subunit_Clo1313_0021, GenBank_pyruvate_flavodoxin/ferredoxin_oxidoreductase_domain_protein_Clo1313_0022, GenBank_thiamine_pyrophosphate_TPP__binding_domain__containing_protein_Clo1313_0023, GenBank_pyruvate/ketoisovalerate_oxidoreductase,_gamma_subunit_Clo1313_0382, GenBank_pyruvate_ferredoxin/flavodoxin_oxidoreductase,_delta_subunit_Clo1313_0383, GenBank_pyruvate_flavodoxin/ferredoxin_oxidoreductase_domain_protein_Clo1313_0384, GenBank_thiamine_pyrophosphate_TPP__binding_domain__containing_protein_Clo1313_0385, GenBank_pyruvate_ferredoxin/flavodoxin_oxidoreductase_Clo1313_0673, GenBank_iron__containing_alcohol_dehydrogenase_Clo1313_1827, GenBank_iron__containing_alcohol_dehydrogenase_Clo1313_1798, GenBank_iron__containing_alcohol_dehydrogenase_Clo1313_2130